# Cardiolipin Biosynthesis CL(15:0/i-17:0/19:0/i-24:0) (SMP0223200)

Organism: Homo sapiens
Category: Metabolite Pathway / Metabolic

## Description
Cardiolipin (CL) is an important component of the inner mitochondrial membrane where it constitutes about 20% of the total lipid composition. It is essential for the optimal function of numerous enzymes that are involved in mitochondrial energy metabolism (Wikipedia). Cardiolipin biosynthesis occurs mainly in the mitochondria, but there also exists an alternative synthesis route for CDP-diacylglycerol that takes place in the endoplasmic reticulum. This second route may supplement this pathway. All membrane-localized enzymes are coloured dark green in the image. First, dihydroxyacetone phosphate (or glycerone phosphate) from glycolysis is used by the cytosolic enzyme glycerol-3-phosphate dehydrogenase [NAD(+)] to synthesize sn-glycerol 3-phosphate. Second, the mitochondrial outer membrane enzyme glycerol-3-phosphate acyltransferase esterifies an acyl-group to the sn-1 position of sn-glycerol 3-phosphate to form 1-acyl-sn-glycerol 3-phosphate (lysophosphatidic acid or LPA). Third, the enzyme 1-acyl-sn-glycerol-3-phosphate acyltransferase converts LPA into phosphatidic acid (PA or 1,2-diacyl-sn-glycerol 3-phosphate) by esterifying an acyl-group to the sn-2 position of the glycerol backbone. PA is then transferred to the inner mitochondrial membrane to continue cardiolipin synthesis. Fourth, magnesium-dependent phosphatidate cytidylyltransferase catalyzes the conversion of PA into CDP-diacylglycerol. Fifth, CDP-diacylglycerol--glycerol-3-phosphate 3-phosphatidyltransferase synthesizes phosphatidylglycerophosphate (PGP). Sixth, phosphatidylglycerophosphatase and protein-tyrosine phosphatase dephosphorylates PGP to form phosphatidylglycerol (PG). Last, cardiolipin synthase catalyzes the synthesis of cardiolipin by transferring a phosphatidyl group from a second CDP-diacylglycerol to PG. It requires a divalent metal cation cofactor.

## Proteins
Glycerol-3-phosphate dehydrogenase [NAD(+)], cytoplasmic (GPD1, P21695); 1-Acyl-sn-glycerol-3-phosphate acyltransferase epsilon (AGPAT5, Q9NUQ2); Phosphatidate cytidylyltransferase 2 (CDS2, O95674); CDP-diacylglycerol--glycerol-3-phosphate 3-phosphatidyltransferase, mitochondrial (PGS1, Q32NB8); Phosphatidylglycerophosphatase and protein-tyrosine phosphatase 1 (PTPMT1, Q8WUK0); Cardiolipin synthase (CRLS1, Q9UJA2); Glycerol-3-phosphate acyltransferase

## Genes in the diagram
GPAM

## Metabolites
CDP-DG(15:0/15:0); Coenzyme A; Cytidine monophosphate; Cytidine triphosphate; Dihydroxyacetone phosphate; Glycerol 3-phosphate; Hydrogen Ion; LysoPA(15:0/0:0); NAD; NADH; Oleoyl-CoA; PA(15:0/15:0); PG(16:0/16:0); PGP(15:0/15:0); Phosphate; Pyrophosphate; Tetradecanoyl-CoA ; Water

## Reactions among these elements
1. Dihydroxyacetone phosphate + NADH => Glycerol 3-phosphate + NAD; catalyst: Glycerol-3-phosphate dehydrogenase [NAD(+)], cytoplasmic (GPD1)
2. CDP-DG(15:0/15:0) + Glycerol 3-phosphate => PGP(15:0/15:0) + Cytidine monophosphate; catalyst: CDP-diacylglycerol--glycerol-3-phosphate 3-phosphatidyltransferase, mitochondrial

## References
PMID 16678169, PMID 21173190, PMID 22409430, PMID 18238778, PMID 24549054, PMID 7772607, PMID 14702039, PMID 17974005